L-arginine biosynthesis I (via L-ornithine) in an organism or community that the file does not name
Subsystem of C_difficile_630 (cumbof/muODE), a genome-scale metabolic model of an organism or community that the file does not name. It holds 11 reactions and 12 genes.

- H2O + 2 ATP + L-Glutamine + H2CO3 → Phosphate + 2 H+ + 2 ADP + L-Glutamate + Carbamoylphosphate in the cytosol. hydrogen-carbonate:L-glutamine amido-ligase (ADP-forming, carbamate-phosphorylating) (EC 6.3.5.5), encoded by (NC_009089_1_3722 or NC_009089_1_3724) and (NC_009089_1_3723 or NC_009089_1_3725).
- L-Glutamate + Acetyl-CoA → H+ + CoA + N-Acetyl-L-glutamate in the cytosol. Acetyl-CoA:L-glutamate N-acetyltransferase (EC 2.3.1.1), encoded by NC_009089_1_2111 or NC_009089_1_2592.
- ATP + N-Acetyl-L-glutamate ⇌ ADP + n-acetylglutamyl-phosphate in the cytosol. ATP:N-acetyl-L-glutamate 5-phosphotransferase (EC 2.7.2.8), encoded by NC_009089_1_2110.
- Phosphate + NADP + 2-Acetamido-5-oxopentanoate ⇌ H+ + NADPH + n-acetylglutamyl-phosphate in the cytosol. N-acetyl-L-glutamate-5-semialdehyde:NADP+ 5-oxidoreductase (phosphrylating) (EC 1.2.1.38), encoded by NC_009089_1_2112.
- 2-Oxoglutarate + N-Acetylornithine ⇌ L-Glutamate + 2-Acetamido-5-oxopentanoate in the cytosol. N2-Acetyl-L-ornithine:2-oxoglutarate aminotransferase (EC 2.6.1.11), encoded by NC_009089_1_2109.
- Carbamoylphosphate + Ornithine → Phosphate + H+ + Citrulline in the cytosol. Carbamoyl-phosphate:L-ornithine carbamoyltransferase (EC 2.1.3.3), encoded by NC_009089_1_2108.
- ATP + L-Aspartate + Citrulline → PPi + 2 H+ + AMP + L-Argininosuccinate in the cytosol. L-Citrulline:L-aspartate ligase (AMP-forming) (EC 6.3.4.5), encoded by NC_009089_1_1848.
- L-Argininosuccinate ⇌ Fumarate + L-Arginine in the cytosol. 2-(Nomega-L-arginino)succinate arginine-lyase (fumarate-forming) (EC 4.3.2.1), encoded by NC_009089_1_2592.
- H2O + N-Acetyl-L-citrulline ⇌ Acetate + Citrulline in the cytosol. N-acetyl-L-citrulline amidohydrolase (EC 3.5.1.16), encoded by NC_009089_1_72.
- H2O + N-Acetylornithine ⇌ Acetate + Ornithine in the cytosol. N2-Acetyl-L-ornithine amidohydrolase (EC 3.5.1.16), encoded by NC_009089_1_72.
- NH3 + 2 ATP + H2CO3 → Phosphate + 2 H+ + 2 ADP + Carbamoylphosphate in the cytosol. rxn07456 (EC 6.3.5.5), encoded by (NC_009089_1_3722 or NC_009089_1_3724) and (NC_009089_1_3723 or NC_009089_1_3725).

Genes: NC_009089_1_2111, NC_009089_1_2592, NC_009089_1_3722, NC_009089_1_3724, NC_009089_1_3723, NC_009089_1_3725, NC_009089_1_72, NC_009089_1_2108, NC_009089_1_1848, NC_009089_1_2109, NC_009089_1_2110, NC_009089_1_2112